Lahtvee2016 - Automatically generated model for S. cerevisiae - osmo400_1 (BioModels MODEL1511100012): Proline biosynthesis
Organism: Saccharomyces cerevisiae
7 reactions.

1. Glutamate 5-kinase, EC 2.7.2.11
   ATP + L-glutamate => ADP + D-alpha-glutamyl phosphate  (cytosol)

2. Gamma-glutamyl phosphate reductase, EC 1.2.1.41
   NADH + D-alpha-glutamyl phosphate => NAD(+) + L-glutamate 5-semialdehyde + phosphate  (cytosol)

3. Spontaneous conversion
   L-glutamate 5-semialdehyde <=> (S)-1-pyrroline-5-carboxylate + H2O  (cytosol)

4. Pyrroline-5-carboxylate reductase, EC 1.5.1.2
   NADPH + (S)-1-pyrroline-5-carboxylate => NADP(+) + L-proline  (cytosol)

5. Gamma-glutamyl phosphate reductase, EC 1.2.1.41
   NADPH + D-alpha-glutamyl phosphate => NADP(+) + L-glutamate 5-semialdehyde + phosphate  (cytosol)

6. Proline oxidase, mitochondrial, EC 1.5.99.8
   NAD(+) + L-proline => NADH + (S)-1-pyrroline-5-carboxylate  (mitochondria)

7. Spontaneous conversion
   L-glutamate 5-semialdehyde <=> (S)-1-pyrroline-5-carboxylate + H2O  (mitochondria)